ModelinRefCondition_ade (SystemsBioinformatics/cbmpy): Cysteine Metabolism
Organism: an organism or community that the file does not name
6 reactions.
The model file names no subsystems; reactions are grouped by the subsystem or pathway that their identifiers have in BiGG, VMH, KEGG or MetaCyc, so a group may be only a fragment of its pathway.

1. adenylyl-sulfate kinase, EC 2.7.1.25
   ATP + Adenosine 5'-phosphosulfate -> ADP + H+ + 3'-Phosphoadenylyl sulfate  (cytosol)

2. phosphoadenylyl-sulfate reductase (thioredoxin), EC 1.8.4.8
   3'-Phosphoadenylyl sulfate + Reduced thioredoxin -> 2 H+ + Adenosine 3',5'-bisphosphate + Sulfite + Oxidized thioredoxin  (cytosol)

3. 3',5'-bisphosphate nucleotidase, EC 3.1.3.7, 3.1.3.97
   H2O + Adenosine 3',5'-bisphosphate -> Phosphate + AMP  (cytosol)

4. Alanyl aminopeptidase (cys-gly), EC 3.4.11.1, 3.4.11.2, 3.4.11.23
   Cys-Gly + H2O -> Glycine + L-Cysteine  (cytosol)

5. cysteine transaminase, EC 2.6.1.1, 2.6.1.3
   2-Oxoglutarate + L-Cysteine <-> L-Glutamate + Mercaptopyruvate  (cytosol)

6. cysteine synthase, EC 2.5.1.47, 2.5.1.65
   O-Acetyl-L-serine + Hydrogen sulfide -> H+ + Acetate + L-Cysteine  (cytosol)